glutathione degradation (DUG pathway-yeast) in Roseicyclus elongatus
Subsystem of Roseibacterium-elongatum (paromita98/RECONSTRUCTION-OF-GENOME-SCALE-METABOLIC-MODEL), a genome-scale metabolic model of Roseicyclus elongatus. It holds 13 reactions and 2 genes.

1. glutathione gamma-glutamylaminopeptidase (rxn00350_c0), EC 3.4.19.13
   H2O + GSH => L-Glutamate + Cys-Gly  (cytosol)
   KEGG R00494; MetaNetX MNXR100136

2. L-alanyl-gamma-L-glutamate peptidase (rxn08775_c0), EC 3.4.13.18
   H2O + L-alanine-L-glutamate <=> L-Glutamate + L-Alanine  (cytosol)
   MetaNetX MNXR101011

3. L-cysteinylglycine dipeptidase (rxn00650_c0), EC 3.4.11.1, 3.4.1.1
   H2O + Cys-Gly => Glycine + L-Cysteine  (cytosol)
   Genes: NZ_CP004372_1_1206838_1205606 or NZ_CP004372_1_3070482_3069403
   KEGG R00899; MetaNetX MNXR95828

4. Nalpha-(beta-alanyl)-L-histidine hydrolase (rxn00865_c0), EC 3.4.13.18
   H2O + Carnosine <=> beta-Alanine + L-Histidine  (cytosol)
   KEGG R01166; MetaNetX MNXR106849

5. alpha-Aminobutyryl histidine hydrolase (rxn01464_c0), EC 3.4.13.18
   H2O + Homocarnosine <=> L-Histidine + GABA  (cytosol)
   KEGG R01992; MetaNetX MNXR95133

6. aminopeptidase (rxn12633_c0), EC 3.4.13.18
   H2O + ala-L-asp-L => L-Alanine + L-Aspartate  (cytosol)
   MetaNetX MNXR123344

7. aminopeptidase (rxn12635_c0), EC 3.4.13.18
   H2O + Gly-Met => L-Methionine + Glycine  (cytosol)
   MetaNetX MNXR123343

8. aminopeptidase (rxn12637_c0), EC 3.4.13.18
   H2O + gly-asp-L => L-Aspartate + Glycine  (cytosol)
   MetaNetX MNXR123354

9. aminopeptidase (rxn12639_c0), EC 3.4.13.18
   H2O + Ala-Gln => L-Glutamine + L-Alanine  (cytosol)
   MetaNetX MNXR123345

10. aminopeptidase (rxn12641_c0), EC 3.4.13.18
   H2O + L-alanylglycine => L-Alanine + Glycine  (cytosol)
   MetaNetX MNXR123346

11. aminopeptidase (rxn12642_c0), EC 3.4.13.18
   H2O + Ala-His => L-Alanine + L-Histidine  (cytosol)
   MetaNetX MNXR123347

12. aminopeptidase (rxn12643_c0), EC 3.4.13.18
   H2O + Ala-Leu => L-Alanine + L-Leucine  (cytosol)
   MetaNetX MNXR123348

13. aminopeptidase (rxn12646_c0), EC 3.4.13.18
   H2O + Gly-Gln => L-Glutamine + Glycine  (cytosol)
   MetaNetX MNXR123351

Genes: NZ_CP004372_1_1206838_1205606, NZ_CP004372_1_3070482_3069403